Nitrogen metabolism in Saccharomyces cerevisiae
Subsystem of Saccharomyces cerevisiae (baker's yeast) SEED model (ModelSEED/ProjectNotebooks), a genome-scale metabolic model of Saccharomyces cerevisiae. It holds 3 reactions.
The model file names no subsystems; reactions are grouped by the subsystem or pathway that their identifiers have in BiGG, VMH, KEGG or MetaCyc, so a group may be only a fragment of its pathway.

reaction | equation | compartment | EC | gene rule | PMID
Carbonic acid hydro-lyase | H+ + H2CO3 ⇌ H2O + CO2 | cytosol | 4.2.1.1 | unknown gene | -
Carbonic acid hydro-lyase | H+ + H2CO3 ⇌ H2O + CO2 | cytosol | 4.2.1.1 | unknown gene | -
Carbonic acid hydro-lyase | H+ + H2CO3 ⇌ H2O + CO2 | cytosol | 4.2.1.1 | unknown gene | -